Dfer (TANG-Wentao/SRP_MetabolicModel): genome-scale metabolic model of an organism or community that the file does not name
File Dfer.xml in the GitHub repository TANG-Wentao/SRP_MetabolicModel.

The model has 124 reactions, 113 metabolites and 86 genes. Metabolites by compartment: cytosol 92, extracellular space 21.
The model file names no subsystems; reactions are grouped by the subsystem or pathway that their identifiers have in BiGG, VMH, KEGG or MetaCyc, so a group may be only a fragment of its pathway.

Subsystems (reactions, genes):
- Exchange and demand reactions: 22, 0
- Glycolysis / Gluconeogenesis: 17, 17
- Transport: 9, 8
- Citrate cycle (TCA cycle): 8, 4
- Reactions with no subsystem: 7, 8
- One carbon pool by folate: 6, 4
- Transport, extracellular: 6, 2
- Methane metabolism: 5, 6
- Pentose phosphate pathway: 4, 3
- Oxidative Phosphorylation: 4, 17
- Pyruvate metabolism: 3, 2
- Purine metabolism: 2, 1
- Phenylalanine metabolism: 2, 3
- Carbon fixation in photosynthetic organisms: 2, 1
- Propanoate metabolism: 2, 2
- Transport, Inner Membrane: 2, 0
- Transport, Outer Membrane Porin: 2, 0
- (aminomethyl)phosphonate degradation: 1, 1
- Nitrogen metabolism: 1, 0
- Glutathione metabolism: 1, 1
- Streptomycin biosynthesis: 1, 1
- Taurine and hypotaurine metabolism: 1, 1
- Carbon fixation pathways in prokaryotes: 1, 1
- Glyoxylate and dicarboxylate metabolism: 1, 1
- Glycerolipid metabolism: 1, 1
- Glycerophospholipid metabolism: 1, 2
- sedoheptulose bisphosphate bypass: 1, 1
- Riboflavin metabolism: 1, 1
- Transport, Mitochondrial: 1, 0
- Transport, Nuclear: 1, 0
- D-Alanine metabolism: 1, 0
- Inorganic Ion Transport and Metabolism: 1, 1
- glycerol degradation I: 1, 1
- Citric Acid Cycle: 1, 1
- glycerol-3-phosphate to cytochrome bo oxidase electron transfer: 1, 2
- aerobic respiration I (cytochrome c): 1, 1
- Transport, Vacuolar: 1, 0
- ATP biosynthesis: 1, 6

Biomass reaction Biomass: 0.0709 D-fructose-6-phosphate + 2.8328 Pyruvate + 1.496 3-Phosphoglycerate + 160 ATP + 0.205 D-glucose-6-phosphate + 1.7867 Oxaloacetate + 0.8977 ribose-5-phosphate + 0.129 Glyceraldehyde3-phosphate + 3.547 NAD + 1.8225 NADPH + 0.5191 Phosphoenolpyruvate + 0.8977 D-Erythrose4-phosphate + 3.7478 Acetyl-CoA + 1.0789 2-Oxoglutarate => Biomass + 41.257 H2O + 46.6265 H+ + 3.547 NADH + 41.257 Phosphate + 1.8225 NADP + 3.7478 CoA + 160 ADP